One subsystem of ModelinRefCondition_cys_L_c (bgoli/cbmpy-dev), a genome-scale metabolic model of an organism or community that the file does not name: 35 reactions.
The model file names no subsystems; reactions are grouped by the subsystem or pathway that their identifiers have in BiGG, VMH, KEGG or MetaCyc, so a group may be only a fragment of its pathway.

1. ETOHtpp
   Ethanol [periplasm] <-> Ethanol [cytosol]

2. D-fructose transport in via proton symport (periplasm)
   H+ [periplasm] + D-Fructose [periplasm] -> H+ [cytosol] + D-Fructose [cytosol]

3. sucrose ABC transporter (periplasm)
   ATP [cytosol] + H2O [cytosol] + Sucrose [periplasm] -> ADP [cytosol] + H+ [cytosol] + Phosphate [cytosol] + Sucrose [cytosol]

4. pyruvate transport via diffusion (periplasm to cytosol)
   H+ [periplasm] + Pyruvate [periplasm] <-> H+ [cytosol] + Pyruvate [cytosol]

5. spermidine transport in via proton symport
   H+ [periplasm] + Spermidine [periplasm] -> H+ [cytosol] + Spermidine [cytosol]

6. alpha-ketoglutarate transport via diffusion (periplasm to cytosol)
   H+ [periplasm] + 2-Oxoglutarate [periplasm] <-> H+ [cytosol] + 2-Oxoglutarate [cytosol]

7. Cobalt (Co+2) ABC transporter (periplasm)
   ATP [cytosol] + H2O [cytosol] + Co2+ [periplasm] -> ADP [cytosol] + H+ [cytosol] + Phosphate [cytosol] + Co2+ [cytosol]

8. ARGDH
   H2O [cytosol] + L-Arginine [cytosol] + FAD [cytosol] -> Ammonium [cytosol] + 5-Guanidino-2-oxopentanoate [cytosol] + FADH2 [extracellular space]

9. Photon transport ext
   Photon [extracellular space] <-> Photon [periplasm]

10. Photon transport pp
   Photon [periplasm] <-> Photon [cytosol]

11. Copper (Cu+2) ABC transporter (periplasm)
   ATP [cytosol] + H2O [cytosol] + Cu2+ [periplasm] -> ADP [cytosol] + H+ [cytosol] + Phosphate [cytosol] + Cu2+ [cytosol]

12. Copper (Cu+2) ABC transporter (periplasm), EC 3.6.3, 3.6.3.4
   ATP [cytosol] + H2O [cytosol] + Cu2+ [cytosol] -> ADP [cytosol] + H+ [cytosol] + Phosphate [cytosol] + Cu2+ [thylakoid lumen]

13. Active co2 transporter facilitator (tilacoide)
   3 H+ [cytosol] + H2O [cytosol] + NADPH [cytosol] + Plastoquinone [thylakoid lumen] + CO2 [periplasm] -> NADP+ [cytosol] + Bicarbonate [cytosol] + 3 H+ [thylakoid lumen] + Plastoquinol [thylakoid lumen]

14. succinate transport via diffusion (periplasm to cytosol)
   H+ [periplasm] + Succinate [periplasm] <-> H+ [cytosol] + Succinate [cytosol]

15. SUCD2pp
   Plastoquinone [periplasm] + FADH2 [extracellular space] -> Plastoquinol [periplasm] + FAD [cytosol]

16. glycine transport via ABC system
   ATP [cytosol] + H2O [cytosol] + Glycine [periplasm] -> ADP [cytosol] + H+ [cytosol] + Phosphate [cytosol] + Glycine [cytosol]

17. Glucosylglycerol transport via diffusion (extracellular to periplasm)
   2-(beta-D-Glucosyl)-sn-glycerol [extracellular space] <-> 2-(beta-D-Glucosyl)-sn-glycerol [periplasm]

18. Glucosylglycerol ABC transporter (periplasm)
   ATP [cytosol] + H2O [cytosol] + 2-(beta-D-Glucosyl)-sn-glycerol [periplasm] -> ADP [cytosol] + H+ [cytosol] + Phosphate [cytosol] + 2-(beta-D-Glucosyl)-sn-glycerol [cytosol]

19. pyruvate transport via diffusion (periplasm to cytosol)
   H+ [periplasm] + Citrate [periplasm] <-> H+ [cytosol] + Citrate [cytosol]

20. SUCD2u
   Plastoquinone [thylakoid lumen] + FADH2 [extracellular space] -> Plastoquinol [thylakoid lumen] + FAD [cytosol]

21. Ni (Ni+2) transport via diffusion (extracellular to periplasm)
   nickel [extracellular space] <-> nickel [periplasm]

22. Nickle (Ni+2) ABC transporter (periplasm)
   ATP [cytosol] + H2O [cytosol] + nickel [periplasm] -> ADP [cytosol] + H+ [cytosol] + Phosphate [cytosol] + nickel [cytosol]

23. L-serine transport via ABC system (periplasm)
   ATP [cytosol] + H2O [cytosol] + L-Serine [periplasm] -> ADP [cytosol] + H+ [cytosol] + Phosphate [cytosol] + L-Serine [cytosol]

24. NDH2_pp
   H+ [cytosol] + NADH [cytosol] + Plastoquinone [periplasm] -> NAD+ [cytosol] + Plastoquinol [periplasm]

25. Malate transport via diffusion (periplasm to cytosol)
   H+ [periplasm] + L-Malate [periplasm] <-> H+ [cytosol] + L-Malate [cytosol]

26. Potasium transport via diffusion (extracellular to periplasm)
   potassium [extracellular space] <-> potassium [periplasm]

27. Potasium ireversible transport (periplasm)
   H+ [periplasm] + potassium [periplasm] -> H+ [cytosol] + potassium [cytosol]

28. TRAP system glutamate simport (periplasm)
   H+ [periplasm] + L-Glutamate [periplasm] -> H+ [cytosol] + L-Glutamate [cytosol]

29. fumarate transport via diffusion (periplasm to cytosol)
   H+ [periplasm] + Fumarate [periplasm] <-> H+ [cytosol] + Fumarate [cytosol]

30. Active co2 transporter facilitator (periplasm)
   3 H+ [cytosol] + H2O [cytosol] + NADPH [cytosol] + Plastoquinone [periplasm] + CO2 [periplasm] -> NADP+ [cytosol] + Bicarbonate [cytosol] + 3 H+ [periplasm] + Plastoquinol [periplasm]

31. O2 transport (diffusion), pp
   O2 [periplasm] <-> O2 [cytosol]

32. BiomassPept
   Peptidoglycan subunit of Synechocystis sp. PCC8603 [periplasm] + 0.83 ATP [cytosol] + 0.83 H2O [cytosol] -> 0.83 ADP [cytosol] + 0.83 Phosphate [cytosol] + 0.83 H+ [cytosol] + Biomass Peptidoglycan [periplasm]

33. 23DBtex
   butane-2,3-diol [extracellular space] <-> butane-2,3-diol [periplasm]

34. 23DBtpp
   butane-2,3-diol [periplasm] <-> butane-2,3-diol [cytosol]

35. iron (III) transport via ABC system, EC 3.6.3.30
   ATP [cytosol] + H2O [cytosol] + Fe3+ [periplasm] -> ADP [cytosol] + H+ [cytosol] + Phosphate [cytosol] + Fe3+ [cytosol]

Subsystem: Transport